anandamide biosynthesis I in Thalassiosira pseudonana
Subsystem of 16bestgem Thalassiosira pseudonana, a genome-scale metabolic model of Thalassiosira pseudonana. It holds 5 reactions and 13 genes.

reaction | equation | compartment | EC | gene rule | PMID
RXN-20502 | an N-arachidonoyl-phosphatidylethanolamine + H2O => anandamide + a phosphatidate + H+ | cytosol | - | (THAPS_38071) or (THAPSDRAFT_260875) or (THAPS_38071 and THAPSDRAFT_260875) | -
RXN-20514: phosphatidate phosphatase | a 1-arachidonoyl-2-acyl-sn-glycerol 3-phosphate + H2O => a 1-arachidonoyl-2-acyl-sn-glycerol + phosphate | cytosol | - | (THAPSDRAFT_261451) or (THAPSDRAFT_2119) or (THAPSDRAFT_18047) or (THAPSDRAFT_4463) | -
RXN-20511 | a 1-arachidonoyl-2-acyl-sn-glycerol + CDP-choline => a 1-arachidonoyl-2-acyl-sn-glycero-3-phosphocholine + CMP + H+ | cytosol | - | (THAPSDRAFT_14364) or (THAPSDRAFT_19058) or (THAPS_6716) or (THAPSDRAFT_6504) | -
RXN-20547 | H2O + an N-arachidonoyl-2-lysophosphatidylethanolamine => a 2-lysophosphatidate + anandamide + H+ | cytosol | - | THAPSDRAFT_37124 | -
RXN-20556 | sn-glycero-3-phospho-N-(arachidonoyl)ethanolamine + H2O => anandamide + sn-glycerol 3-phosphate + H+ | cytosol | - | (THAPSDRAFT_23858) or (THAPSDRAFT_11637) | -

Genes: THAPS_38071, THAPSDRAFT_260875, THAPSDRAFT_14364, THAPSDRAFT_19058, THAPS_6716, THAPSDRAFT_6504, THAPSDRAFT_261451, THAPSDRAFT_2119, THAPSDRAFT_18047, THAPSDRAFT_4463, THAPSDRAFT_37124, THAPSDRAFT_23858, THAPSDRAFT_11637